One subsystem of SRR9274601.asm1 (Gibbons-Lab/2021_microbiome_course_data), a genome-scale metabolic model of an organism or community that the file does not name: 8 reactions and 4 genes.
The model file names no subsystems; reactions are grouped by the subsystem or pathway that their identifiers have in BiGG, VMH, KEGG or MetaCyc, so a group may be only a fragment of its pathway.

reaction | equation | compartment | EC | gene rule | PMID
HMEDS | 2-C-methyl-D-erythritol 2,4-cyclodiphosphate + 2 Reduced ferredoxin -> 2 Oxidized ferredoxin + H2O + Hmbpp c | cytosol | - | k141_103_19 | -
HMEDR | 2 H+ + Hmbpp c + NADH -> H2O + Isopentenyl diphosphate + NAD+ | cytosol | - | k141_253_63 | -
DCPDPS | Farnesyl diphosphate + 7 Isopentenyl diphosphate -> (E,E,E,E,E,E,E,Z,Z) Decaprenyl diphosphate + 7 Diphosphate | cytosol | - | - | -
UDPDPS2 | (E,E,E,E,E,E,E,Z,Z) Decaprenyl diphosphate + Isopentenyl diphosphate + H+ -> Diphosphate + Undecaprenyl diphosphate | cytosol | - | k141_7_45 | -
Decaprenyl synthase | Farnesyl diphosphate + 7 Isopentenyl diphosphate -> All trans Decaprenyl diphosphate + 7 Diphosphate | cytosol | 2.5.1.91 | k141_183_18 or k141_7_45 | -
Undecaprenyl-diphosphate synthase | All trans Decaprenyl diphosphate + Isopentenyl diphosphate + H+ -> Diphosphate + Undecaprenyl diphosphate | cytosol | - | k141_7_45 | -
IPDPUDCT | Geranylgeranyl diphosphate + 7 Isopentenyl diphosphate + H+ -> 7 Diphosphate + Undecaprenyl diphosphate | cytosol | - | k141_7_45 | -
2C-methyl-D-erythritol 2,4 cyclodiphosphate dehydratase | 2-C-methyl-D-erythritol 2,4-cyclodiphosphate + H+ -> 1-hydroxy-2-methyl-2-(E)-butenyl 4-diphosphate + H2O | cytosol | - | k141_103_19 | -

Genes: k141_183_18, k141_7_45, k141_253_63, k141_103_19

Subsystem: Polyprenyl Metabolism